HepG2_ecModel_batch (SysBioChalmers/EnzymeConstrained_humanModels): Transport (part 33 of 78)
Organism: an organism or community that the file does not name
16366 reactions and 2061 genes.
The model file names no subsystems; reactions are grouped by the subsystem or pathway that their identifiers have in BiGG, VMH, KEGG or MetaCyc, so a group may be only a fragment of its pathway.

reaction | equation | compartment | EC | gene rule | PMID
HMR_1974No2: (No2) | 0.000380518 prot_P56937 [extracellular] + pmet_HMR_1974 [endoplasmic reticulum] => NADP+ [endoplasmic reticulum] + testosterone [endoplasmic reticulum] | several | - | - | -
HMR_1500No1: (No1) | 3-keto-4-methylzymosterol [cytosol] + 3 H+ [cytosol] + NADP+ [cytosol] + 4.78927e-05 prot_P56937 [extracellular] => 4alpha-methylzymosterol [cytosol] + NADPH [cytosol] | several | - | - | -
HMR_1500_REVNo1: (reversible) (No1) | 4alpha-methylzymosterol [cytosol] + NADPH [cytosol] + 0.000380518 prot_P56937 [extracellular] => 3-keto-4-methylzymosterol [cytosol] + 3 H+ [cytosol] + NADP+ [cytosol] | several | - | - | -
HMR_1509No1: (No1) | 5alpha-cholesta-8,24-dien-3-one [cytosol] + H+ [cytosol] + NADPH [cytosol] + 0.000380518 prot_P56937 [extracellular] => NADP+ [cytosol] + zymosterol [cytosol] | several | - | - | -
HMR_1512No1: (No1) | zymosterol [cytosol] + 0.000656685 prot_Q15125 [extracellular] => 5alpha-cholesta-7,24-dien-3beta-ol [cytosol] | several | - | - | -
HMR_1533No1: (No1) | 5alpha-cholesta-7,24-dien-3beta-ol [cytosol] + H+ [cytosol] + NADPH [cytosol] + 0.00162443 prot_Q15392 [extracellular] => lathosterol [cytosol] + NADP+ [cytosol] | several | - | - | -
HMR_1570No1: (No1) | H+ [cytosol] + NADPH [cytosol] + zymosterol [cytosol] + 0.00162443 prot_Q15392 [extracellular] => cholestenol [cytosol] + NADP+ [cytosol] | several | - | - | -
HMR_1553No1: (No1) | cholestenol [cytosol] + 0.000656685 prot_Q15125 [extracellular] => lathosterol [cytosol] | several | - | - | -
HMR_1547No1: (No1) | 4alpha-methyl-5alpha-cholesta-8-en-3-one [cytosol] + H+ [cytosol] + NADPH [cytosol] + 0.000380518 prot_P56937 [extracellular] => 4alpha-methyl-cholesta-8-enol [cytosol] + NADP+ [cytosol] | several | - | - | -
HMR_1552No1: (No1) | 5alpha-cholesta-8-en-3-one [cytosol] + H+ [cytosol] + NADPH [cytosol] + 0.000380518 prot_P56937 [extracellular] => cholestenol [cytosol] + NADP+ [cytosol] | several | - | - | -
HMR_2036No2: (No2) | 4.78927e-05 prot_P56937 [extracellular] + pmet_HMR_2036 [cytosol] => estradiol-17beta [cytosol] + NADP+ [cytosol] | several | - | - | -
draw_prot_P57054 | 18.059 prot_pool [peroxisome] => prot_P57054 [extracellular] | several | - | PIGP [unknown_444] | -
HMR_8379No6: (No6) | pmet_HMR_8379 [cytosol] + 0.000298686 prot_P57054 [extracellular] => N-acetyl-D-glucosaminylphosphatidylinositol [cytosol] + UDP [cytosol] | several | - | - | -
HMR_7185No6: (No6) | 0.000298686 prot_P57054 [extracellular] + pmet_HMR_7185 [endoplasmic reticulum] => N-acetyl-D-glucosaminylphosphatidylinositol [endoplasmic reticulum] + UDP [endoplasmic reticulum] | several | - | - | -
draw_prot_P57058 | 79.6851 prot_pool [peroxisome] => prot_P57058 [extracellular] | several | - | HUNK | -
HMR_9577No162: (No162) | pmet_HMR_9577 [cytosol] + 1.73611 prot_P57058 [extracellular] => ADP [cytosol] + phosphoprotein [cytosol] | several | - | - | -
draw_prot_P57078 | 91.6102 prot_pool [peroxisome] => prot_P57078 [extracellular] | several | - | RIPK4 [unknown_445] | -
HMR_9577No247: (No247) | pmet_HMR_9577 [cytosol] + 1.73611 prot_P57078 [extracellular] => ADP [cytosol] + phosphoprotein [cytosol] | several | - | - | -
draw_prot_P57740 | 106.373 prot_pool [peroxisome] => prot_P57740 [extracellular] | several | - | NUP107 | -
HMR_7796No9: (No9) | pmet_HMR_7796 [cytosol] + 7.01459e-10 prot_P57740 [extracellular] => UTP [nucleus] | several | - | - | -
HMR_7796_REVNo9: (reversible) (No9) | 7.01459e-10 prot_P57740 [extracellular] + pmet_HMR_7796_REV [nucleus] => UTP [cytosol] | several | - | - | -
draw_prot_P60174 | 30.7906 prot_pool [peroxisome] => prot_P60174 [extracellular] | several | - | TPI1 | -
draw_prot_P60323 | 18.8441 prot_pool [peroxisome] => prot_P60323 [extracellular] | several | - | NANOS3 | -
draw_prot_P60484 | 47.1657 prot_pool [peroxisome] => prot_P60484 [extracellular] | several | - | PTEN [unknown_446] | -
HMR_8807No1: (No1) | H2O [nucleus] + phosphatidylinositol-3,4,5-trisphosphate [nucleus] + 1.07666e-06 prot_P60484 [extracellular] => phosphatidylinositol-4,5-bisphosphate [nucleus] + Pi [nucleus] | several | - | - | -
HMR_8818No1: (No1) | H2O [nucleus] + phosphatidylinositol-4,5-bisphosphate [nucleus] + 3.20513e-07 prot_Q9NQ66 [extracellular] => 1,2-diacylglycerol-LD-TAG pool [nucleus] + D-myo-inositol-1,4,5-trisphosphate [nucleus] | several | - | - | -
HMR_8804No1: (No1) | ATP [nucleus] + D-myo-inositol-1,4,5-trisphosphate [nucleus] + 0.000141186 prot_Q8NFU5 [extracellular] => 1D-myo-inositol-1,4,5,6-tetrakisphosphate [nucleus] + ADP [nucleus] | several | - | - | -
HMR_8803No1: (No1) | 1D-myo-inositol-1,4,5,6-tetrakisphosphate [nucleus] + ATP [nucleus] + 0.000141186 prot_Q8NFU5 [extracellular] => 1D-myo-inositol-1,3,4,5,6-pentakisphosphate [nucleus] + ADP [nucleus] | several | - | - | -
HMR_8805No1: (No1) | ATP [nucleus] + D-myo-inositol-1,4,5-trisphosphate [nucleus] + 0.000141186 prot_Q8NFU5 [extracellular] => 1D-myo-inositol-1,3,4,5-tetrakisphosphate [nucleus] + ADP [nucleus] | several | - | - | -
HMR_8799No1: (No1) | 1D-myo-inositol-1,3,4,5-tetrakisphosphate [nucleus] + ATP [nucleus] + 0.000141186 prot_Q8NFU5 [extracellular] => 1D-myo-inositol-1,3,4,5,6-pentakisphosphate [nucleus] + ADP [nucleus] | several | - | - | -
draw_prot_P60510 | 35.0796 prot_pool [peroxisome] => prot_P60510 [extracellular] | several | - | PPP4C [unknown_447] | -
HMR_9578No40: (No40) | pmet_HMR_9578 [cytosol] + 1.63399e-06 prot_P60510 [extracellular] => [protein] [cytosol] + Pi [cytosol] | several | - | - | -
draw_prot_P60891 | 34.834 prot_pool [peroxisome] => prot_P60891 [extracellular] | several | - | PRPS1 | -
HMR_4052No2: (No2) | pmet_HMR_4052 [cytosol] + 0.000420875 prot_P60891 [extracellular] => AMP [cytosol] + PRPP [cytosol] | several | - | - | -
draw_prot_P61009 | 20.3131 prot_pool [peroxisome] => prot_P61009 [extracellular] | several | - | SPCS3 | -
HMR_6978No3: (No3) | pmet_HMR_6978 [cytosol] + 7.01459e-10 prot_P61009 [extracellular] => 2 H+ [cytosol] + N6,N6,N6-trimethyl-L-lysine [cytosol] | several | - | - | -
HMR_8029No3: (No3) | 7.01459e-10 prot_P61009 [extracellular] + pmet_HMR_8029 [endoplasmic reticulum] => H+ [endoplasmic reticulum] + N6,N6,N6-trimethyl-L-lysine [endoplasmic reticulum] + peptide sans lysine [endoplasmic reticulum] | several | - | - | -
draw_prot_P61218 | 14.478 prot_pool [peroxisome] => prot_P61218 [extracellular] | several | - | POLR2F | -
HMR_7161No12: (No12) | pmet_HMR_7161 [cytosol] + 9.27644e-07 prot_P61218 [extracellular] => PPi [cytosol] + RNA [cytosol] | several | - | - | -
draw_prot_P61421 | 40.3286 prot_pool [peroxisome] => prot_P61421 [extracellular] | several | - | ATP6V0D1 | -
HMR_6916No99: (No99) | pmet_HMR_6916 [mitochondria] + 1.16713e-06 prot_P61421 [extracellular] => ATP [mitochondria] + 4 H+ [mitochondria] + H2O [mitochondria] | several | - | - | -
draw_prot_P61457 | 11.9995 prot_pool [peroxisome] => prot_P61457 [extracellular] | several | - | PCBD1 | -
HMR_4539No2: (No2) | pmet_HMR_4539 [cytosol] + 1.15741e-05 prot_P61457 [extracellular] => H2O [cytosol] + O2-4a-cyclic-tetrahydrobiopterin [cytosol] | several | - | - | -
HMR_4540No2: (No2) | 1.15741e-05 prot_P61457 [extracellular] + pmet_HMR_4540 [nucleus] => H2O [nucleus] + O2-4a-cyclic-tetrahydrobiopterin [nucleus] | several | - | - | -
HMR_4541No2: (No2) | 1.15741e-05 prot_P61457 [extracellular] + pmet_HMR_4541 [cytosol] => quinonoid dihydrobiopterin [cytosol] | several | - | - | -
HMR_4542No2: (No2) | 1.15741e-05 prot_P61457 [extracellular] + pmet_HMR_4542 [nucleus] => quinonoid dihydrobiopterin [nucleus] | several | - | - | -
HMR_4543No2: (No2) | 1.15741e-05 prot_P61457 [extracellular] + pmet_HMR_4543 [cytosol] => H2O [cytosol] + quinonoid dihydrobiopterin [cytosol] | several | - | - | -
HMR_4544No2: (No2) | 1.15741e-05 prot_P61457 [extracellular] + pmet_HMR_4544 [nucleus] => H2O [nucleus] + quinonoid dihydrobiopterin [nucleus] | several | - | - | -
HMR_8538No2: (No2) | 1.15741e-05 prot_P61457 [extracellular] + pmet_HMR_8538 [cytosol] => dihydrobiopterin [cytosol] + H2O [cytosol] | several | - | - | -
HMR_4539_REVNo2: (reversible) (No2) | 1.15741e-05 prot_P61457 [extracellular] + pmet_HMR_4539_REV [cytosol] => 4alpha-hydroxytetrahydrobiopterin [cytosol] | several | - | - | -
HMR_4540_REVNo2: (reversible) (No2) | 1.15741e-05 prot_P61457 [extracellular] + pmet_HMR_4540_REV [nucleus] => 4alpha-hydroxytetrahydrobiopterin [nucleus] | several | - | - | -
HMR_4541_REVNo2: (reversible) (No2) | 1.15741e-05 prot_P61457 [extracellular] + pmet_HMR_4541_REV [cytosol] => O2-4a-cyclic-tetrahydrobiopterin [cytosol] | several | - | - | -
HMR_4542_REVNo2: (reversible) (No2) | 1.15741e-05 prot_P61457 [extracellular] + pmet_HMR_4542_REV [nucleus] => O2-4a-cyclic-tetrahydrobiopterin [nucleus] | several | - | - | -
HMR_4543_REVNo2: (reversible) (No2) | 1.15741e-05 prot_P61457 [extracellular] + pmet_HMR_4543_REV [cytosol] => 4alpha-hydroxytetrahydrobiopterin [cytosol] | several | - | - | -
HMR_4544_REVNo2: (reversible) (No2) | 1.15741e-05 prot_P61457 [extracellular] + pmet_HMR_4544_REV [nucleus] => 4alpha-hydroxytetrahydrobiopterin [nucleus] | several | - | - | -
draw_prot_P61599 | 20.3679 prot_pool [peroxisome] => prot_P61599 [extracellular] | several | - | NAA20 | -
HMR_1088No33: (No33) | pmet_HMR_1088 [cytosol] + 0.00154321 prot_P61599 [extracellular] => acetyl-CoA [cytosol] + leukotriene E4 [cytosol] | several | - | - | -
HMR_1091No33: (No33) | 0.00154321 prot_P61599 [extracellular] + pmet_HMR_1091 [nucleus] => acetyl-CoA [nucleus] + leukotriene E4 [nucleus] | several | - | - | -
HMR_1088_REVNo33: (reversible) (No33) | 0.00154321 prot_P61599 [extracellular] + pmet_HMR_1088_REV [cytosol] => CoA [cytosol] + N-acetyl-LTE4 [cytosol] | several | - | - | -
HMR_1091_REVNo33: (reversible) (No33) | 0.00154321 prot_P61599 [extracellular] + pmet_HMR_1091_REV [nucleus] => CoA [nucleus] + N-acetyl-LTE4 [nucleus] | several | - | - | -
draw_prot_P61803 | 12.4966 prot_pool [peroxisome] => prot_P61803 [extracellular] | several | - | DAD1 [unknown_448] | -
HMR_7285No3: (No3) | pmet_HMR_7285 [endoplasmic reticulum] + 0.0241721 prot_P61803 [extracellular] => (alpha-D-Glucosyl)3-(alpha-D-mannosyl)8-beta-D-mannosyl-diacetylchitobiosyl-L-asparagine (protein) [endoplasmic reticulum] + dolichyl-diphosphate [endoplasmic reticulum] | several | - | - | -
draw_prot_P62136 | 37.5117 prot_pool [peroxisome] => prot_P62136 [extracellular] | several | - | PPP1CA | -
HMR_9578No50: (No50) | pmet_HMR_9578 [cytosol] + 1.63399e-06 prot_P62136 [extracellular] => [protein] [cytosol] + Pi [cytosol] | several | - | - | -
draw_prot_P62140 | 37.1865 prot_pool [peroxisome] => prot_P62140 [extracellular] | several | - | PPP1CB [unknown_449] | -
HMR_9578No57: (No57) | pmet_HMR_9578 [cytosol] + 1.63399e-06 prot_P62140 [extracellular] => [protein] [cytosol] + Pi [cytosol] | several | - | - | -
draw_prot_P62487 | 19.2941 prot_pool [peroxisome] => prot_P62487 [extracellular] | several | - | POLR2G | -
HMR_7161No30: (No30) | pmet_HMR_7161 [cytosol] + 9.27644e-07 prot_P62487 [extracellular] => PPi [cytosol] + RNA [cytosol] | several | - | - | -
draw_prot_P62714 | 35.5747 prot_pool [peroxisome] => prot_P62714 [extracellular] | several | - | PPP2CB [unknown_450] | -
HMR_9578No12: (No12) | pmet_HMR_9578 [cytosol] + 1.63399e-06 prot_P62714 [extracellular] => [protein] [cytosol] + Pi [cytosol] | several | - | - | -
draw_prot_P62875 | 7.64504 prot_pool [peroxisome] => prot_P62875 [extracellular] | several | - | POLR2L | -
HMR_7161No33: (No33) | pmet_HMR_7161 [cytosol] + 9.27644e-07 prot_P62875 [extracellular] => PPi [cytosol] + RNA [cytosol] | several | - | - | -
draw_prot_P63098 | 19.2997 prot_pool [peroxisome] => prot_P63098 [extracellular] | several | - | PPP3R1 | -
HMR_9578No58: (No58) | pmet_HMR_9578 [cytosol] + 2.86074e-07 prot_P63098 [extracellular] => [protein] [cytosol] + Pi [cytosol] | several | - | - | -
draw_prot_P63151 | 51.6915 prot_pool [peroxisome] => prot_P63151 [extracellular] | several | - | PPP2R2A [unknown_451] | -
HMR_9578No59: (No59) | pmet_HMR_9578 [cytosol] + 2.86074e-07 prot_P63151 [extracellular] => [protein] [cytosol] + Pi [cytosol] | several | - | - | -
draw_prot_P67775 | 35.5938 prot_pool [peroxisome] => prot_P67775 [extracellular] | several | - | PPP2CA [unknown_452] | -
HMR_9578No20: (No20) | pmet_HMR_9578 [cytosol] + 1.63399e-06 prot_P67775 [extracellular] => [protein] [cytosol] + Pi [cytosol] | several | - | - | -
draw_prot_P67812 | 20.6251 prot_pool [peroxisome] => prot_P67812 [extracellular] | several | - | SEC11A [unknown_453] | -
HMR_6978No4: (No4) | pmet_HMR_6978 [cytosol] + 6.6454e-07 prot_P67812 [extracellular] => 2 H+ [cytosol] + N6,N6,N6-trimethyl-L-lysine [cytosol] | several | - | - | -
HMR_8029No4: (No4) | 6.6454e-07 prot_P67812 [extracellular] + pmet_HMR_8029 [endoplasmic reticulum] => H+ [endoplasmic reticulum] + N6,N6,N6-trimethyl-L-lysine [endoplasmic reticulum] + peptide sans lysine [endoplasmic reticulum] | several | - | - | -
draw_prot_P67870 | 24.9422 prot_pool [peroxisome] => prot_P67870 [extracellular] | several | - | CSNK2B [unknown_454] | -
HMR_9577No265: (No265) | pmet_HMR_9577 [cytosol] + 2.13675e-06 prot_P67870 [extracellular] => ADP [cytosol] + phosphoprotein [cytosol] | several | - | - | -
draw_prot_P68104 | 50.1403 prot_pool [peroxisome] => prot_P68104 [extracellular] | several | - | EEF1A1 [unknown_455] | -
draw_prot_P68400 | 45.1432 prot_pool [peroxisome] => prot_P68400 [extracellular] | several | - | CSNK2A1 | -
HMR_9577No60: (No60) | pmet_HMR_9577 [cytosol] + 1.73611 prot_P68400 [extracellular] => ADP [cytosol] + phosphoprotein [cytosol] | several | - | - | -
draw_prot_P68402 | 25.569 prot_pool [peroxisome] => prot_P68402 [extracellular] | several | - | PAFAH1B2 [unknown_456] | -
HMR_7611No4: (No4) | pmet_HMR_7611 [cytosol] + 7.50751e-06 prot_P68402 [extracellular] => 1-organyl-2-lyso-sn-glycero-3-phosphocholine [cytosol] + acetate [cytosol] | several | - | - | -
HMR_8518No4: (No4) | 7.50751e-06 prot_P68402 [extracellular] + pmet_HMR_8518 [cytosol] => 1-alkyl-2-lysoglycerol-3-phosphocholine [cytosol] + acetate [cytosol] | several | - | - | -
draw_prot_P78329 | 59.8531 prot_pool [peroxisome] => prot_P78329 [extracellular] | several | - | CYP4F2 | -
HMR_2553No2: (No2) | pmet_HMR_2553 [cytosol] + 0.000606502 prot_P78329 [extracellular] => 20-hydroxy-LTB5 [cytosol] + H2O [cytosol] + NADP+ [cytosol] | several | - | - | -
HMR_2555No2: (No2) | 0.000606502 prot_P78329 [extracellular] + pmet_HMR_2555 [endoplasmic reticulum] => 20-hydroxy-LTB5 [endoplasmic reticulum] + H2O [endoplasmic reticulum] + NADP+ [endoplasmic reticulum] | several | - | - | -
HMR_0969No2: (No2) | 0.000606502 prot_P78329 [extracellular] + pmet_HMR_0969 [cytosol] => 20-hydroxy-5S-HETE [cytosol] + H2O [cytosol] + NADP+ [cytosol] | several | - | - | -
HMR_0981No2: (No2) | 0.000606502 prot_P78329 [extracellular] + pmet_HMR_0981 [cytosol] => 5,12,20-TriHETE [cytosol] + H2O [cytosol] + NADP+ [cytosol] | several | - | - | -
HMR_1059No2: (No2) | 0.000606502 prot_P78329 [extracellular] + pmet_HMR_1059 [cytosol] => 20-OH-hepoxilin A3 [cytosol] + H2O [cytosol] + NADP+ [cytosol] | several | - | - | -
HMR_1061No2: (No2) | 0.000606502 prot_P78329 [extracellular] + pmet_HMR_1061 [endoplasmic reticulum] => 20-OH-hepoxilin A3 [endoplasmic reticulum] + H2O [endoplasmic reticulum] + NADP+ [endoplasmic reticulum] | several | - | - | -
HMR_1071No2: (No2) | 0.000606502 prot_P78329 [extracellular] + pmet_HMR_1071 [cytosol] => 12,20-diHETE [cytosol] + H2O [cytosol] + NADP+ [cytosol] | several | - | - | -
HMR_1072No2: (No2) | 0.000606502 prot_P78329 [extracellular] + pmet_HMR_1072 [endoplasmic reticulum] => 12,20-diHETE [endoplasmic reticulum] + H2O [endoplasmic reticulum] + NADP+ [endoplasmic reticulum] | several | - | - | -
HMR_1107No2: (No2) | 0.000606502 prot_P78329 [extracellular] + pmet_HMR_1107 [cytosol] => 12-oxo-20-hydroxy-LTB4 [cytosol] + H2O [cytosol] + NADP+ [cytosol] | several | - | - | -
HMR_1108No2: (No2) | 0.000606502 prot_P78329 [extracellular] + pmet_HMR_1108 [endoplasmic reticulum] => 12-oxo-20-hydroxy-LTB4 [endoplasmic reticulum] + H2O [endoplasmic reticulum] + NADP+ [endoplasmic reticulum] | several | - | - | -
HMR_1109No2: (No2) | 0.000606502 prot_P78329 [extracellular] + pmet_HMR_1109 [cytosol] => 12-oxo-20-dihydroxy-LTB4 [cytosol] + H2O [cytosol] + NADP+ [cytosol] | several | - | - | -
HMR_1110No2: (No2) | 0.000606502 prot_P78329 [extracellular] + pmet_HMR_1110 [endoplasmic reticulum] => 12-oxo-20-dihydroxy-LTB4 [endoplasmic reticulum] + H2O [endoplasmic reticulum] + NADP+ [endoplasmic reticulum] | several | - | - | -
HMR_1111No2: (No2) | 0.000606502 prot_P78329 [extracellular] + pmet_HMR_1111 [cytosol] => 12-oxo-20-trihydroxy-LTB4 [cytosol] + H2O [cytosol] + NADP+ [cytosol] | several | - | - | -
HMR_1112No2: (No2) | 0.000606502 prot_P78329 [extracellular] + pmet_HMR_1112 [endoplasmic reticulum] => 12-oxo-20-trihydroxy-LTB4 [endoplasmic reticulum] + H2O [endoplasmic reticulum] + NADP+ [endoplasmic reticulum] | several | - | - | -
HMR_1126No2: (No2) | 0.000606502 prot_P78329 [extracellular] + pmet_HMR_1126 [cytosol] => 20-OH-LTB4 [cytosol] + H2O [cytosol] + NADP+ [cytosol] | several | - | - | -
HMR_1127No2: (No2) | 0.000606502 prot_P78329 [extracellular] + pmet_HMR_1127 [mitochondria] => 20-OH-LTB4 [mitochondria] + H2O [mitochondria] + NADP+ [mitochondria] | several | - | - | -
HMR_1128No2: (No2) | 0.000606502 prot_P78329 [extracellular] + pmet_HMR_1128 [endoplasmic reticulum] => 20-OH-LTB4 [endoplasmic reticulum] + H2O [endoplasmic reticulum] + NADP+ [endoplasmic reticulum] | several | - | - | -
HMR_1137No2: (No2) | 0.000606502 prot_P78329 [extracellular] + pmet_HMR_1137 [cytosol] => 20-dihydroxy-LTB4 [cytosol] + H2O [cytosol] + NADP+ [cytosol] | several | - | - | -
HMR_1138No2: (No2) | 0.000606502 prot_P78329 [extracellular] + pmet_HMR_1138 [endoplasmic reticulum] => 20-dihydroxy-LTB4 [endoplasmic reticulum] + H2O [endoplasmic reticulum] + NADP+ [endoplasmic reticulum] | several | - | - | -
HMR_1139No2: (No2) | 0.000606502 prot_P78329 [extracellular] + pmet_HMR_1139 [cytosol] => 20-trihydroxy-LTB4 [cytosol] + H2O [cytosol] + NADP+ [cytosol] | several | - | - | -
HMR_1140No2: (No2) | 0.000606502 prot_P78329 [extracellular] + pmet_HMR_1140 [endoplasmic reticulum] => 20-trihydroxy-LTB4 [endoplasmic reticulum] + H2O [endoplasmic reticulum] + NADP+ [endoplasmic reticulum] | several | - | - | -
HMR_1234No2: (No2) | 0.000606502 prot_P78329 [extracellular] + pmet_HMR_1234 [cytosol] => 20-OH-10,11-dihydro-LTB4 [cytosol] + H2O [cytosol] + NADP+ [cytosol] | several | - | - | -
HMR_1235No2: (No2) | 0.000606502 prot_P78329 [extracellular] + pmet_HMR_1235 [endoplasmic reticulum] => 20-OH-10,11-dihydro-LTB4 [endoplasmic reticulum] + H2O [endoplasmic reticulum] + NADP+ [endoplasmic reticulum] | several | - | - | -
HMR_1236No2: (No2) | 0.000606502 prot_P78329 [extracellular] + pmet_HMR_1236 [cytosol] => 10,11-dihydro-20-dihydroxy-LTB4 [cytosol] + H2O [cytosol] + NADP+ [cytosol] | several | - | - | -
HMR_1237No2: (No2) | 0.000606502 prot_P78329 [extracellular] + pmet_HMR_1237 [endoplasmic reticulum] => 10,11-dihydro-20-dihydroxy-LTB4 [endoplasmic reticulum] + H2O [endoplasmic reticulum] + NADP+ [endoplasmic reticulum] | several | - | - | -
HMR_1238No2: (No2) | 0.000606502 prot_P78329 [extracellular] + pmet_HMR_1238 [cytosol] => 10,11-dihydro-20-trihydroxy-LTB4 [cytosol] + H2O [cytosol] + NADP+ [cytosol] | several | - | - | -
HMR_1239No2: (No2) | 0.000606502 prot_P78329 [extracellular] + pmet_HMR_1239 [endoplasmic reticulum] => 10,11-dihydro-20-trihydroxy-LTB4 [endoplasmic reticulum] + H2O [endoplasmic reticulum] + NADP+ [endoplasmic reticulum] | several | - | - | -
HMR_6426No2: (No2) | 0.000606502 prot_P78329 [extracellular] + pmet_HMR_6426 [cytosol] => 13-hydroxy-alpha-tocotrienol [cytosol] + H2O [cytosol] + NADP+ [cytosol] | several | - | - | -
HMR_6427No2: (No2) | 0.000606502 prot_P78329 [extracellular] + pmet_HMR_6427 [endoplasmic reticulum] => 13-hydroxy-alpha-tocotrienol [endoplasmic reticulum] + H2O [endoplasmic reticulum] + NADP+ [endoplasmic reticulum] | several | - | - | -
HMR_6428No2: (No2) | 0.000606502 prot_P78329 [extracellular] + pmet_HMR_6428 [cytosol] => 13-carboxy-alpha-tocotrienol [cytosol] + H+ [cytosol] + H2O [cytosol] + NADP+ [cytosol] | several | - | - | -
HMR_6429No2: (No2) | 0.000606502 prot_P78329 [extracellular] + pmet_HMR_6429 [endoplasmic reticulum] => 13-carboxy-alpha-tocotrienol [endoplasmic reticulum] + H+ [endoplasmic reticulum] + H2O [endoplasmic reticulum] + NADP+ [endoplasmic reticulum] | several | - | - | -
HMR_6441No2: (No2) | 0.000606502 prot_P78329 [extracellular] + pmet_HMR_6441 [cytosol] => 13-hydroxy-gamma-tocotrienol [cytosol] + H2O [cytosol] + NADP+ [cytosol] | several | - | - | -
HMR_6442No2: (No2) | 0.000606502 prot_P78329 [extracellular] + pmet_HMR_6442 [endoplasmic reticulum] => 13-hydroxy-gamma-tocotrienol [endoplasmic reticulum] + H2O [endoplasmic reticulum] + NADP+ [endoplasmic reticulum] | several | - | - | -
HMR_6443No2: (No2) | 0.000606502 prot_P78329 [extracellular] + pmet_HMR_6443 [cytosol] => 13-carboxy-gamma-tocotrienol [cytosol] + H+ [cytosol] + H2O [cytosol] + NADP+ [cytosol] | several | - | - | -
HMR_6444No2: (No2) | 0.000606502 prot_P78329 [extracellular] + pmet_HMR_6444 [endoplasmic reticulum] => 13-carboxy-gamma-tocotrienol [endoplasmic reticulum] + H+ [endoplasmic reticulum] + H2O [endoplasmic reticulum] + NADP+ [endoplasmic reticulum] | several | - | - | -
HMR_6464No2: (No2) | 0.000606502 prot_P78329 [extracellular] + pmet_HMR_6464 [cytosol] => 13-hydroxy-gamma-tocopherol [cytosol] + H2O [cytosol] + NADP+ [cytosol] | several | - | - | -
HMR_6465No2: (No2) | 0.000606502 prot_P78329 [extracellular] + pmet_HMR_6465 [endoplasmic reticulum] => 13-hydroxy-gamma-tocopherol [endoplasmic reticulum] + H2O [endoplasmic reticulum] + NADP+ [endoplasmic reticulum] | several | - | - | -
HMR_6466No2: (No2) | 0.000606502 prot_P78329 [extracellular] + pmet_HMR_6466 [cytosol] => 13-carboxy-gamma-tocopherol [cytosol] + H+ [cytosol] + H2O [cytosol] + NADP+ [cytosol] | several | - | - | -
HMR_6467No2: (No2) | 0.000606502 prot_P78329 [extracellular] + pmet_HMR_6467 [endoplasmic reticulum] => 13-carboxy-gamma-tocopherol [endoplasmic reticulum] + H+ [endoplasmic reticulum] + H2O [endoplasmic reticulum] + NADP+ [endoplasmic reticulum] | several | - | - | -
HMR_6476No2: (No2) | 0.000606502 prot_P78329 [extracellular] + pmet_HMR_6476 [cytosol] => 13-hydroxy-alpha-tocopherol [cytosol] + H2O [cytosol] + NADP+ [cytosol] | several | - | - | -
HMR_6477No2: (No2) | 0.000606502 prot_P78329 [extracellular] + pmet_HMR_6477 [endoplasmic reticulum] => 13-hydroxy-alpha-tocopherol [endoplasmic reticulum] + H2O [endoplasmic reticulum] + NADP+ [endoplasmic reticulum] | several | - | - | -
HMR_6478No2: (No2) | 0.000606502 prot_P78329 [extracellular] + pmet_HMR_6478 [cytosol] => 13-carboxy-alpha-tocopherol [cytosol] + H+ [cytosol] + H2O [cytosol] + NADP+ [cytosol] | several | - | - | -
HMR_6479No2: (No2) | 0.000606502 prot_P78329 [extracellular] + pmet_HMR_6479 [endoplasmic reticulum] => 13-carboxy-alpha-tocopherol [endoplasmic reticulum] + H+ [endoplasmic reticulum] + H2O [endoplasmic reticulum] + NADP+ [endoplasmic reticulum] | several | - | - | -
draw_prot_P78330 | 25.0074 prot_pool [peroxisome] => prot_P78330 [extracellular] | several | - | PSPH [unknown_457] | -
HMR_3843No2: (No2) | pmet_HMR_3843 [cytosol] + 3.45495e-07 prot_P78330 [extracellular] => Pi [cytosol] + serine [cytosol] | several | - | - | -
draw_prot_P78362 | 77.526 prot_pool [peroxisome] => prot_P78362 [extracellular] | several | - | SRPK2 [unknown_458] | -
HMR_9577No144: (No144) | pmet_HMR_9577 [cytosol] + 1.73611 prot_P78362 [extracellular] => ADP [cytosol] + phosphoprotein [cytosol] | several | - | - | -
draw_prot_P78368 | 47.4567 prot_pool [peroxisome] => prot_P78368 [extracellular] | several | - | CSNK1G2 | -
HMR_9577No137: (No137) | pmet_HMR_9577 [cytosol] + 1.73611 prot_P78368 [extracellular] => ADP [cytosol] + phosphoprotein [cytosol] | several | - | - | -
HMR_0730No4: (No4) | 0.000326797 prot_P78368 [extracellular] + pmet_HMR_0730 [cytosol] => ceramide pool [endoplasmic reticulum] | several | - | - | -
HMR_0730_REVNo4: (reversible) (No4) | 0.000326797 prot_P78368 [extracellular] + pmet_HMR_0730_REV [endoplasmic reticulum] => ceramide pool [cytosol] | several | - | - | -
draw_prot_P78417 | 27.5655 prot_pool [peroxisome] => prot_P78417 [extracellular] | several | - | GSTO1 [unknown_459] | -
HMR_6815No8: (No8) | pmet_HMR_6815 [cytosol] + 2.89352e-08 prot_P78417 [extracellular] => dopaminochrome [cytosol] + GSH [cytosol] | several | - | - | -
HMR_1050No8: (No8) | 2.02758e-07 prot_P78417 [extracellular] + pmet_HMR_1050 [cytosol] => hepoxilin A3-c [cytosol] | several | - | - | -
HMR_1054No8: (No8) | 2.02758e-07 prot_P78417 [extracellular] + pmet_HMR_1054 [peroxisome] => hepoxilin A3-c [peroxisome] | several | - | - | -
HMR_1119No8: (No8) | 2.02758e-07 prot_P78417 [extracellular] + pmet_HMR_1119 [cytosol] => 12-oxo-c-LTB3 [cytosol] | several | - | - | -
HMR_1120No8: (No8) | 2.02758e-07 prot_P78417 [extracellular] + pmet_HMR_1120 [mitochondria] => 12-oxo-c-LTB3 [mitochondria] | several | - | - | -
HMR_1121No8: (No8) | 2.02758e-07 prot_P78417 [extracellular] + pmet_HMR_1121 [endoplasmic reticulum] => 12-oxo-c-LTB3 [endoplasmic reticulum] | several | - | - | -
HMR_1122No8: (No8) | 2.02758e-07 prot_P78417 [extracellular] + pmet_HMR_1122 [peroxisome] => 12-oxo-c-LTB3 [peroxisome] | several | - | - | -
HMR_2068No8: (No8) | 2.89352e-08 prot_P78417 [extracellular] + pmet_HMR_2068 [cytosol] => estrone-2,3-quinone [cytosol] + GSH [cytosol] | several | - | - | -
HMR_2069No8: (No8) | 2.89352e-08 prot_P78417 [extracellular] + pmet_HMR_2069 [mitochondria] => estrone-2,3-quinone [mitochondria] + GSH [mitochondria] | several | - | - | -
HMR_2070No8: (No8) | 2.89352e-08 prot_P78417 [extracellular] + pmet_HMR_2070 [endoplasmic reticulum] => estrone-2,3-quinone [endoplasmic reticulum] + GSH [endoplasmic reticulum] | several | - | - | -
HMR_2071No8: (No8) | 2.89352e-08 prot_P78417 [extracellular] + pmet_HMR_2071 [peroxisome] => estrone-2,3-quinone [peroxisome] + GSH [peroxisome] | several | - | - | -
HMR_2072No8: (No8) | 2.89352e-08 prot_P78417 [extracellular] + pmet_HMR_2072 [cytosol] => estrone-2,3-quinone [cytosol] + GSH [cytosol] | several | - | - | -
HMR_2073No8: (No8) | 2.89352e-08 prot_P78417 [extracellular] + pmet_HMR_2073 [mitochondria] => estrone-2,3-quinone [mitochondria] + GSH [mitochondria] | several | - | - | -
HMR_2074No8: (No8) | 2.89352e-08 prot_P78417 [extracellular] + pmet_HMR_2074 [endoplasmic reticulum] => estrone-2,3-quinone [endoplasmic reticulum] + GSH [endoplasmic reticulum] | several | - | - | -
HMR_2075No8: (No8) | 2.89352e-08 prot_P78417 [extracellular] + pmet_HMR_2075 [peroxisome] => estrone-2,3-quinone [peroxisome] + GSH [peroxisome] | several | - | - | -
HMR_2083No8: (No8) | 2.89352e-08 prot_P78417 [extracellular] + pmet_HMR_2083 [cytosol] => estrone-3,4-quinone [cytosol] + GSH [cytosol] | several | - | - | -
HMR_2084No8: (No8) | 2.89352e-08 prot_P78417 [extracellular] + pmet_HMR_2084 [mitochondria] => estrone-3,4-quinone [mitochondria] + GSH [mitochondria] | several | - | - | -
HMR_2085No8: (No8) | 2.89352e-08 prot_P78417 [extracellular] + pmet_HMR_2085 [endoplasmic reticulum] => estrone-3,4-quinone [endoplasmic reticulum] + GSH [endoplasmic reticulum] | several | - | - | -
HMR_2086No8: (No8) | 2.89352e-08 prot_P78417 [extracellular] + pmet_HMR_2086 [peroxisome] => estrone-3,4-quinone [peroxisome] + GSH [peroxisome] | several | - | - | -
HMR_2095No8: (No8) | 2.02758e-07 prot_P78417 [extracellular] + pmet_HMR_2095 [cytosol] => 4-hydroxy-17beta-estradiol-2-S-glutathione [cytosol] | several | - | - | -
HMR_2096No8: (No8) | 2.02758e-07 prot_P78417 [extracellular] + pmet_HMR_2096 [mitochondria] => 4-hydroxy-17beta-estradiol-2-S-glutathione [mitochondria] | several | - | - | -
HMR_2097No8: (No8) | 2.02758e-07 prot_P78417 [extracellular] + pmet_HMR_2097 [endoplasmic reticulum] => 4-hydroxy-17beta-estradiol-2-S-glutathione [endoplasmic reticulum] | several | - | - | -
HMR_2098No8: (No8) | 2.02758e-07 prot_P78417 [extracellular] + pmet_HMR_2098 [peroxisome] => 4-hydroxy-17beta-estradiol-2-S-glutathione [peroxisome] | several | - | - | -
HMR_2106No8: (No8) | 2.02758e-07 prot_P78417 [extracellular] + pmet_HMR_2106 [cytosol] => 2-hydroxy-17beta-estradiol-4-S-glutathione [cytosol] | several | - | - | -
HMR_2107No8: (No8) | 2.02758e-07 prot_P78417 [extracellular] + pmet_HMR_2107 [mitochondria] => 2-hydroxy-17beta-estradiol-4-S-glutathione [mitochondria] | several | - | - | -
HMR_2108No8: (No8) | 2.02758e-07 prot_P78417 [extracellular] + pmet_HMR_2108 [endoplasmic reticulum] => 2-hydroxy-17beta-estradiol-4-S-glutathione [endoplasmic reticulum] | several | - | - | -
HMR_2109No8: (No8) | 2.02758e-07 prot_P78417 [extracellular] + pmet_HMR_2109 [peroxisome] => 2-hydroxy-17beta-estradiol-4-S-glutathione [peroxisome] | several | - | - | -
HMR_2110No8: (No8) | 2.02758e-07 prot_P78417 [extracellular] + pmet_HMR_2110 [cytosol] => 2-hydroxy-17beta-estradiol-1-S-glutathione [cytosol] | several | - | - | -
HMR_2111No8: (No8) | 2.02758e-07 prot_P78417 [extracellular] + pmet_HMR_2111 [mitochondria] => 2-hydroxy-17beta-estradiol-1-S-glutathione [mitochondria] | several | - | - | -
HMR_2112No8: (No8) | 2.02758e-07 prot_P78417 [extracellular] + pmet_HMR_2112 [endoplasmic reticulum] => 2-hydroxy-17beta-estradiol-1-S-glutathione [endoplasmic reticulum] | several | - | - | -
HMR_2113No8: (No8) | 2.02758e-07 prot_P78417 [extracellular] + pmet_HMR_2113 [peroxisome] => 2-hydroxy-17beta-estradiol-1-S-glutathione [peroxisome] | several | - | - | -
HMR_1367No8: (No8) | 2.02758e-07 prot_P78417 [extracellular] + pmet_HMR_1367 [cytosol] => S-(PGJ2)-glutathione [cytosol] | several | - | - | -
HMR_1370No8: (No8) | 2.02758e-07 prot_P78417 [extracellular] + pmet_HMR_1370 [cytosol] => S-(PGA2)-glutathione [cytosol] | several | - | - | -
HMR_1379No8: (No8) | 2.02758e-07 prot_P78417 [extracellular] + pmet_HMR_1379 [cytosol] => S-(9-deoxy-delta9,12-PGD2)-glutathione [cytosol] | several | - | - | -
HMR_1384No8: (No8) | 2.02758e-07 prot_P78417 [extracellular] + pmet_HMR_1384 [cytosol] => S-(9-deoxy-delta12-PGD2)-glutathione [cytosol] | several | - | - | -
HMR_1398No8: (No8) | 2.02758e-07 prot_P78417 [extracellular] + pmet_HMR_1398 [cytosol] => S-(PGA1)-glutathione [cytosol] | several | - | - | -
HMR_6995No7: (No7) | 2.89352e-08 prot_P78417 [extracellular] + pmet_HMR_6995 [cytosol] => benzo[a]pyrene-4,5-oxide [cytosol] + GSH [cytosol] | several | - | - | -
HMR_6998No7: (No7) | 2.02758e-07 prot_P78417 [extracellular] + pmet_HMR_6998 [cytosol] => 7,8-dihydro-7-hydroxy-8-S-glutathionyl-benzo[a]pyrene [cytosol] + H2O [cytosol] | several | - | - | -
HMR_7003No7: (No7) | 2.02758e-07 prot_P78417 [extracellular] + pmet_HMR_7003 [cytosol] => (1R)-hydroxy-(2R)-glutathionyl-1,2-dihydronaphthalene [cytosol] | several | - | - | -
HMR_7013No7: (No7) | 2.02758e-07 prot_P78417 [extracellular] + pmet_HMR_7013 [cytosol] => (1S)-hydroxy-(2S)-glutathionyl-1,2-dihydronaphthalene [cytosol] | several | - | - | -
HMR_7022No7: (No7) | 2.02758e-07 prot_P78417 [extracellular] + pmet_HMR_7022 [cytosol] => aflatoxin B1-exo-8,9-epoxide-GSH [cytosol] | several | - | - | -
HMR_7029No7: (No7) | 2.02758e-07 prot_P78417 [extracellular] + pmet_HMR_7029 [cytosol] => hydrochloride [cytosol] + S-(1,2-dichlorovinyl)glutathione [cytosol] | several | - | - | -
HMR_7041No7: (No7) | 2.02758e-07 prot_P78417 [extracellular] + pmet_HMR_7041 [cytosol] => 3,4-dihydro-3-hydroxy-4-S-glutathionyl bromobenzene [cytosol] | several | - | - | -
HMR_7050No7: (No7) | 2.02758e-07 prot_P78417 [extracellular] + pmet_HMR_7050 [cytosol] => 2,3-dihydro-2-S-glutathionyl-3-hydroxy bromobenzene [cytosol] | several | - | - | -
HMR_7079No7: (No7) | 2.02758e-07 prot_P78417 [extracellular] + pmet_HMR_7079 [cytosol] => 1-nitro-5-hydroxy-6-glutathionyl-5,6-dihydronaphthalene [cytosol] | several | - | - | -
HMR_7080No7: (No7) | 2.02758e-07 prot_P78417 [extracellular] + pmet_HMR_7080 [cytosol] => 1-nitro-5-glutathionyl-6-hydroxy-5,6-dihydronaphthalene [cytosol] | several | - | - | -
HMR_7083No7: (No7) | 2.02758e-07 prot_P78417 [extracellular] + pmet_HMR_7083 [cytosol] => 1-nitro-7-hydroxy-8-glutathionyl-7,8-dihydronaphthalene [cytosol] | several | - | - | -
HMR_7084No7: (No7) | 2.02758e-07 prot_P78417 [extracellular] + pmet_HMR_7084 [cytosol] => 1-nitro-7-glutathionyl-8-hydroxy-7,8-dihydronaphthalene [cytosol] | several | - | - | -
HMR_7089No7: (No7) | 2.02758e-07 prot_P78417 [extracellular] + pmet_HMR_7089 [cytosol] => S-(2,2-dichloro-1-hydroxy)ethyl glutathione [cytosol] | several | - | - | -
HMR_7100No7: (No7) | 2.02758e-07 prot_P78417 [extracellular] + pmet_HMR_7100 [cytosol] => hydrobromic acid [cytosol] + S-(formylmethyl)glutathione [cytosol] | several | - | - | -
draw_prot_P78527 | 469.085 prot_pool [peroxisome] => prot_P78527 [extracellular] | several | - | PRKDC | -
HMR_9577No271: (No271) | pmet_HMR_9577 [cytosol] + 1.73611 prot_P78527 [extracellular] => ADP [cytosol] + phosphoprotein [cytosol] | several | - | - | -
draw_prot_P78540 | 38.5776 prot_pool [peroxisome] => prot_P78540 [extracellular] | several | - | ARG2 [unknown_460] | -
HMR_8426No1: (No1) | arginine [mitochondria] + H2O [mitochondria] + 2.45387e-07 prot_P78540 [extracellular] => ornithine [mitochondria] + urea [mitochondria] | several | - | - | -
draw_prot_P80192 | 121.894 prot_pool [peroxisome] => prot_P80192 [extracellular] | several | - | MAP3K9 [unknown_461] | -
HMR_9577No1: (No1) | pmet_HMR_9577 [cytosol] + 0.00106838 prot_P80192 [extracellular] => ADP [cytosol] + phosphoprotein [cytosol] | several | - | - | -
draw_prot_P80365 | 44.1264 prot_pool [peroxisome] => prot_P80365 [extracellular] | several | - | HSD11B2 | -
HMR_9804No9: (No9) | pmet_HMR_9804 [mitochondria] + 1.10668e-06 prot_P80365 [extracellular] => H+ [mitochondria] + NADPH [mitochondria] + 3-oxopropionyl-CoA [mitochondria] | several | - | - | -
HMR_1098No9: (No9) | 1.10668e-06 prot_P80365 [extracellular] + pmet_HMR_1098 [cytosol] => 15-oxo-lipoxin A4 [cytosol] + H+ [cytosol] + NADPH [cytosol] | several | - | - | -
HMR_7943No1: (No1) | cortisone [endoplasmic reticulum] + H+ [endoplasmic reticulum] + NADH [endoplasmic reticulum] + 5.44662e-07 prot_P80365 [extracellular] => cortisol [endoplasmic reticulum] + NAD+ [endoplasmic reticulum] | several | - | - | -
HMR_7943_REVNo1: (reversible) (No1) | cortisol [endoplasmic reticulum] + NAD+ [endoplasmic reticulum] + 1.52877e-07 prot_P80365 [extracellular] => cortisone [endoplasmic reticulum] + H+ [endoplasmic reticulum] + NADH [endoplasmic reticulum] | several | - | - | -
HMR_1813No9: (No9) | 1.55183e-06 prot_P80365 [extracellular] + pmet_HMR_1813 [endoplasmic reticulum] => 5beta-cholestane-3alpha,7alpha,12alpha,24s,25-pentol [endoplasmic reticulum] + NADP+ [endoplasmic reticulum] | several | - | - | -
HMR_9804_REVNo9: (reversible) (No9) | 1.55183e-06 prot_P80365 [extracellular] + pmet_HMR_9804_REV [mitochondria] => 3-hydroxypropionyl-CoA [mitochondria] + NADP+ [mitochondria] | several | - | - | -
HMR_1098_REVNo9: (reversible) (No9) | 1.55183e-06 prot_P80365 [extracellular] + pmet_HMR_1098_REV [cytosol] => 13,14-dihydro-15-oxo-lipoxin A4 [cytosol] + NADP+ [cytosol] | several | - | - | -
HMR_1813_REVNo9: (reversible) (No9) | 1.10668e-06 prot_P80365 [extracellular] + pmet_HMR_1813_REV [endoplasmic reticulum] => 3alpha,7alpha,12alpha,25-tetrahydroxy-5beta-cholestane-24-one [endoplasmic reticulum] + H+ [endoplasmic reticulum] + NADPH [endoplasmic reticulum] | several | - | - | -
draw_prot_P80404 | 56.4385 prot_pool [peroxisome] => prot_P80404 [extracellular] | several | - | ABAT [unknown_462] | -
draw_prot_P83881 | 12.4406 prot_pool [peroxisome] => prot_P83881 [extracellular] | several | - | RPL36A [unknown_463] | -
draw_prot_P83916 | 21.4174 prot_pool [peroxisome] => prot_P83916 [extracellular] | several | - | CBX1 [unknown_464] | -
HMR_0030No7: (No7) | pmet_HMR_0030 [cytosol] + 6.61376e-11 prot_P83916 [extracellular] => activation-ppara [nucleus] | several | - | - | -
draw_prot_P98160 | 468.827 prot_pool [peroxisome] => prot_P98160 [extracellular] | several | - | HSPG2 | -
draw_prot_P98194 | 100.576 prot_pool [peroxisome] => prot_P98194 [extracellular] | several | - | ATP2C1 | -
draw_prot_P98196 | 129.754 prot_pool [peroxisome] => prot_P98196 [extracellular] | several | - | ATP11A [unknown_465] | -
draw_prot_P98198 | 137.439 prot_pool [peroxisome] => prot_P98198 [extracellular] | several | - | ATP8B2 [unknown_466] | -
HMR_6916No83: (No83) | pmet_HMR_6916 [mitochondria] + 2.17865e-06 prot_P98198 [extracellular] => ATP [mitochondria] + 4 H+ [mitochondria] + H2O [mitochondria] | several | - | - | -
draw_prot_Q00266 | 43.6475 prot_pool [peroxisome] => prot_Q00266 [extracellular] | several | - | MAT1A | -
HMR_3875No2: (No2) | pmet_HMR_3875 [cytosol] + 3.14584 prot_Q00266 [extracellular] => Pi [cytosol] + PPi [cytosol] + SAM [cytosol] | several | - | - | -
HMR_7139No2: (No2) | 3.14584 prot_Q00266 [extracellular] + pmet_HMR_7139 [cytosol] => Pi [cytosol] + PPi [cytosol] + se-adenosylselenomethionine [cytosol] | several | - | - | -
HMR_7139_REVNo2: (reversible) (No2) | 4.17084e-07 prot_Q00266 [extracellular] + pmet_HMR_7139_REV [cytosol] => ATP [cytosol] + H+ [cytosol] + H2O [cytosol] + selenomethionine [cytosol] | several | - | - | -
draw_prot_Q00526 | 35.0454 prot_pool [peroxisome] => prot_Q00526 [extracellular] | several | - | CDK3 | -
HMR_9577No270: (No270) | pmet_HMR_9577 [cytosol] + 0.000992063 prot_Q00526 [extracellular] => ADP [cytosol] + phosphoprotein [cytosol] | several | - | - | -
draw_prot_Q00532 | 41.6709 prot_pool [peroxisome] => prot_Q00532 [extracellular] | several | - | CDKL1 | -
HMR_9577No56: (No56) | pmet_HMR_9577 [cytosol] + 0.000992063 prot_Q00532 [extracellular] => ADP [cytosol] + phosphoprotein [cytosol] | several | - | - | -